Galactose metabolism in Sneathia sanguinegens
Subsystem of 40543.27 (emmamglass/ProbioticsAndWomensHealth), a genome-scale metabolic model of Sneathia sanguinegens. It holds 9 reactions and 12 genes.
The model file names no subsystems; reactions are grouped by the subsystem or pathway that their identifiers have in BiGG, VMH, KEGG or MetaCyc, so a group may be only a fragment of its pathway.
The model names genes by KEGG entries, such as smf:Smon_0323. These are probably homologs, not this organism's own genes.

1. UDPglucose:alpha-D-galactose-1-phosphate uridylyltransferase, EC 2.7.7.12
   D-Galactose 1-phosphate + UDP-glucose <=> UDP-galactose + Glucose-1-phosphate  (cytosol)
   Genes: smf:Smon_0323

2. 4-epimerase, EC 5.1.3.2
   UDP-glucose <=> UDP-galactose  (cytosol)
   Genes: sns:VC03_04015

3. Protein-N(pai)-phosphohistidine:N-Acetyl-D-galactosamine N(pai)-phosphotransferase, EC 2.7.1.69
   N-Acetyl-beta-D-galactosamine + Protein N-pros-phosphohistidine <=> N-Acetyl-D-galactosamine 6-phosphate + Protein histidine  (cytosol)
   Genes: cchv:BTM20_12645 or erd:G7062_02800 or sie:SCIM_1353 or smf:Smon_0153 or str:Sterm_3396 or cbut:ATN24_03485 or cchv:BTM20_11310 or str:Sterm_3400

4. Protein-N(Pai)-Phosphohistidine:D-Galactosamine N(Pai)-Phosphotransferase, EC 2.7.1.69
   D-Chondrosamine + Protein N-pros-phosphohistidine <=> D-Galactosamine 6-phosphate + Protein histidine  (cytosol)
   Genes: str:Sterm_3396 or cbut:ATN24_03485

5. CTP:D-Tagatose 6-phosphate 1-phosphotransferase, EC 2.7.1.11
   D-Tagatose 6-phosphate + CTP <=> H+ + CDP + D-Tagatose 1,6-biphosphate  (cytosol)
   Genes: sns:VC03_04760

6. D-Tagatose 1,6-Bisphosphate D-Glyceraldehyde-3-Phosphate-Lyase (Glycerone-Phosphate-Forming), EC 4.1.2.40
   D-Tagatose 1,6-biphosphate <=> Glycerone-phosphate + Glyceraldehyde3-phosphate  (cytosol)
   Genes: smf:Smon_0139

7. ITP:D-Tagatose 6-phosphate 1-phosphotransferase, EC 2.7.1.11
   ITP + D-Tagatose 6-phosphate <=> H+ + IDP + D-Tagatose 1,6-biphosphate  (cytosol)
   Genes: sns:VC03_04760

8. UTP:D-Tagatose 6-phosphate 1-phosphotransferase, EC 2.7.1.11
   UTP + D-Tagatose 6-phosphate <=> UDP + H+ + D-Tagatose 1,6-biphosphate  (cytosol)
   Genes: sns:VC03_04760

9. ATP:D-tagatose-6-phosphate 1-phosphotransferase, EC 2.7.1.11, 2.7.1.144, 2.7.1.56
   ATP + D-Tagatose 6-phosphate <=> ADP + H+ + D-Tagatose 1,6-biphosphate  (cytosol)
   Genes: sns:VC03_04760